One subsystem of Phenylobacterium-zucineum (paromita98/RECONSTRUCTION-OF-GENOME-SCALE-METABOLIC-MODEL), a genome-scale metabolic model of Phenylobacterium zucineum: 15 reactions and 22 genes.

1. carbonate hydro-lyase (carbon-dioxide-forming), EC 4.2.1.1
   H+ + H2CO3 ⇌ CO2 + H2O  (cytosol)
   Genes: NC_011144_1_2007432_2006074 and NC_011144_1_2012427_2011465 and NC_011144_1_2018120_2016936
   KEGG R00132, R10092; MetaNetX MNXR100482

2. 3-oxopropanoate:NADP+ oxidoreductase (CoA-malonylating), EC 1.2.1.18
   NADP + CoA + 3-Oxopropanoate ⇌ H+ + NADPH + Malonyl-CoA  (cytosol)
   Genes: NC_011144_1_202671_204122 or NC_011144_1_2230139_2228661 or NC_011144_1_2827371_2826100
   KEGG R00740; MetaNetX MNXR106663

3. (R)-Methylmalonyl-CoA CoA-carbonylmutase, EC 5.4.99.2
   L-methylmalonyl-CoA ⇌ Succinyl-CoA  (cytosol)
   Genes: NC_011144_1_1244945_1242816
   KEGG R00833; MetaNetX MNXR101661

4. succinyl-CoA:malate CoA-transferase, EC 2.8.3.22
   L-Malate + Succinyl-CoA ⇌ Succinate + Malyl-CoA  (cytosol)
   Genes: NC_011144_1_2397920_2399104 or NC_011144_1_2918993_2917764 or NC_011144_1_305538_304357
   KEGG R00406; MetaNetX MNXR106517

5. Succinyl-CoA:citramalate CoA-transferase, EC 2.8.3.22
   H+ + Succinyl-CoA + Itaconate ⇌ Succinate + Itaconyl-CoA  (cytosol)
   Genes: NC_011144_1_2397920_2399104 or NC_011144_1_2918993_2917764 or NC_011144_1_305538_304357
   KEGG R02407; MetaNetX MNXR107488

6. Succinyl-CoA:citramalate CoA-transferase, EC 2.8.3.22
   H+ + Succinyl-CoA + Citramalate ⇌ Succinate + Citramalyl-CoA  (cytosol)
   Genes: NC_011144_1_2397920_2399104 or NC_011144_1_2918993_2917764 or NC_011144_1_305538_304357
   MetaNetX MNXR119022

7. Succinyl-CoA:citramalate CoA-transferase, EC 2.8.3.22
   H+ + Succinyl-CoA + S-Citramalate ⇌ L-Citramalyl-CoA + Succinate  (cytosol)
   Genes: NC_011144_1_2397920_2399104 or NC_011144_1_2918993_2917764 or NC_011144_1_305538_304357
   KEGG R03154; MetaNetX MNXR107988

8. Propanoyl-CoA:carbon-dioxide ligase (ADP-forming), EC 6.4.1.3
   ATP + H2CO3 + Propionyl-CoA → H+ + ADP + Phosphate + D-methylmalonyl-CoA  (cytosol)
   Genes: (NC_011144_1_1450201_1451730 or NC_011144_1_2940698_2942104 or NC_011144_1_3446773_3448362 or NC_011144_1_3477244_3473972) and NC_011144_1_1454632_1456599
   KEGG R01859; MetaNetX MNXR103100

9. Methylmalonyl-CoA epimerase, EC 5.1.99.1
   L-methylmalonyl-CoA ⇌ D-methylmalonyl-CoA  (cytosol)
   KEGG R02765; MetaNetX MNXR101657

10. 3-Hydroxypropionyl-CoA hydro-lyase, EC 4.2.1.17
   3-Hydroxypropanoyl-CoA ⇌ H2O + Acrylyl-CoA  (cytosol)
   Genes: NC_011144_1_3649514_3651364
   KEGG R03045; MetaNetX MNXR100691

11. Acetyl-CoA carbon-dioxide ligase, EC 2.1.3.15
   Acetyl-CoA + carboxybiotin → Malonyl-CoA + BIOT  (cytosol)
   Genes: NC_011144_1_190041_190868 and NC_011144_1_820050_820985

12. butanoyl-CoA:carbon-dioxide ligase (ADP-forming), EC 6.4.1.3
   4 H+ + ATP + H2CO3 + Butyryl-CoA → ADP + Phosphate + Ethylmalonyl-CoA  (cytosol)
   Genes: (NC_011144_1_1450201_1451730 or NC_011144_1_2940698_2942104 or NC_011144_1_3446773_3448362 or NC_011144_1_3477244_3473972) and NC_011144_1_1454632_1456599
   KEGG R08924; MetaNetX MNXR112415

13. 3-hydroxypropionate:NADP+ oxidoreductase, EC 1.1.1.298
   H+ + NADPH + 3-Oxopropanoate → NADP + Hydracrylic acid  (cytosol)

14. biotin-carboxyl-carrier-protein:carbon-dioxide ligase (ADP-forming), EC 6.3.4.14
   ATP + H2CO3 + Holo-[carboxylase] → H+ + ADP + Phosphate + Carboxybiotin-carboxyl-carrier protein  (cytosol)
   Genes: NC_011144_1_1454632_1456047 or NC_011144_1_2073474_2074805 or NC_011144_1_2931111_2927824 or NC_011144_1_3448380_3450251 or NC_011144_1_3477244_3473972
   KEGG R04385; MetaNetX MNXR96330

15. Acetyl-CoA:carbon-dioxide ligase (ADP-forming), EC 2.1.3.15
   Acetyl-CoA + Carboxybiotin-carboxyl-carrier protein → Malonyl-CoA + Holo-[carboxylase]  (cytosol)
   Genes: NC_011144_1_190041_190868 and NC_011144_1_820050_820985
   KEGG R04386; MetaNetX MNXR95220

Genes: NC_011144_1_2007432_2006074, NC_011144_1_2012427_2011465, NC_011144_1_2018120_2016936, NC_011144_1_2397920_2399104, NC_011144_1_2918993_2917764, NC_011144_1_305538_304357, NC_011144_1_202671_204122, NC_011144_1_2230139_2228661, NC_011144_1_2827371_2826100, NC_011144_1_1244945_1242816, NC_011144_1_1450201_1451730, NC_011144_1_2940698_2942104, NC_011144_1_3446773_3448362, NC_011144_1_3477244_3473972, NC_011144_1_1454632_1456599, NC_011144_1_3649514_3651364, NC_011144_1_190041_190868, NC_011144_1_820050_820985, NC_011144_1_1454632_1456047, NC_011144_1_2073474_2074805, NC_011144_1_2931111_2927824, NC_011144_1_3448380_3450251

Subsystem: 3-hydroxypropanoate cycle